GCF_020709465.1 (pascalaldo/bigg_models_data): Glycolysis / Gluconeogenesis
Organism: an organism or community that the file does not name
25 reactions and 39 genes.
The model file names no subsystems; reactions are grouped by the subsystem or pathway that their identifiers have in BiGG, VMH, KEGG or MetaCyc, so a group may be only a fragment of its pathway.

1. 6-phospho-beta-glucosidase, EC 3.2.1.86
   H2O + Salicin 6-phosphate <=> 2-(Hydroxymethyl)phenol + D-Glucose 6-phosphate  (cytosol)
   Genes: CLOINNGCF_020709465_08235

2. Glucose-6-phosphate phosphatase, EC 3.1.3.58, 3.1.3.9
   D-Glucose 6-phosphate + H2O => D-Glucose + Phosphate  (cytosol)
   Genes: CLOINNGCF_020709465_00320 or CLOINNGCF_020709465_05190 or CLOINNGCF_020709465_15775 or CLOINNGCF_020709465_18910

3. Aldose 1-epimerase (glucose)
   D-Glucose (glc__bD_c) <=> D-Glucose (glc__D_c)  (cytosol)
   Genes: CLOINNGCF_020709465_05730

4. GalMr_2
   Alpha D-glucose <=> D-Glucose  (cytosol)
   Genes: CLOINNGCF_020709465_03570

5. Hexokinase (D-glucose:ATP), EC 2.7.1.1, 2.7.1.2
   ATP + D-Glucose => ADP + D-Glucose 6-phosphate + H+  (cytosol)
   Genes: CLOINNGCF_020709465_00255 or CLOINNGCF_020709465_05095

6. Glucose-6-phosphate isomerase, EC 5.3.1.9
   D-Glucose 6-phosphate <=> D-Fructose 6-phosphate  (cytosol)
   Genes: CLOINNGCF_020709465_05915 or CLOINNGCF_020709465_20665

7. Glucose 6 phosphate isomerase, EC 5.3.1.9
   Beta D glucose 6 phosphate <=> D-Fructose 6-phosphate  (cytosol)
   Genes: CLOINNGCF_020709465_20665

8. Phosphofructokinase, EC 2.7.1.11
   ATP + D-Fructose 6-phosphate => ADP + D-Fructose 1,6-bisphosphate + H+  (cytosol)
   Genes: CLOINNGCF_020709465_00190 or CLOINNGCF_020709465_13870

9. Fructose-bisphosphate aldolase, EC 4.1.2.13
   D-Fructose 1,6-bisphosphate <=> Dihydroxyacetone phosphate + Glyceraldehyde 3-phosphate  (cytosol)
   Genes: CLOINNGCF_020709465_02265 or CLOINNGCF_020709465_04280 or CLOINNGCF_020709465_04335 or CLOINNGCF_020709465_06355 or CLOINNGCF_020709465_08100 or CLOINNGCF_020709465_08330 or CLOINNGCF_020709465_15950 or CLOINNGCF_020709465_21450

10. Triose-phosphate isomerase, EC 5.3.1.1
   Dihydroxyacetone phosphate <=> Glyceraldehyde 3-phosphate  (cytosol)
   Genes: CLOINNGCF_020709465_04535 or CLOINNGCF_020709465_04540

11. Glyceraldehyde-3-phosphate dehydrogenase, EC 1.2.1.12, 1.2.1.59
   Glyceraldehyde 3-phosphate + NAD+ + Phosphate <=> 3-Phospho-D-glyceroyl phosphate + H+ + NADH  (cytosol)
   Genes: CLOINNGCF_020709465_12165

12. Glyceraldehyde-3-phosphate dehydrogenase (NAD(P)+) (phosphorylating), EC 1.2.1.13, 1.2.1.59
   3-Phospho-D-glyceroyl phosphate + H+ + NADPH => Glyceraldehyde 3-phosphate + NADP+ + Phosphate  (cytosol)
   Genes: CLOINNGCF_020709465_12165

13. Phosphoglycerate kinase, EC 2.7.2.3
   3-Phospho-D-glycerate + ATP <=> 3-Phospho-D-glyceroyl phosphate + ADP  (cytosol)
   Genes: CLOINNGCF_020709465_04540

14. Fructose-bisphosphatase, EC 3.1.3.11
   D-Fructose 1,6-bisphosphate + H2O => D-Fructose 6-phosphate + Phosphate  (cytosol)
   Genes: CLOINNGCF_020709465_03595

15. Glucose-6-phosphateisomerase,glycosome
   Alpha-D-glucose 6 phosphate <=> D-Fructose 6-phosphate  (cytosol)
   Genes: CLOINNGCF_020709465_20665

16. Enolase, EC 4.2.1.11
   D-Glycerate 2-phosphate <=> H2O + Phosphoenolpyruvate  (cytosol)
   Genes: CLOINNGCF_020709465_12105

17. Pyruvate kinase, EC 2.7.1.40
   ADP + H+ + Phosphoenolpyruvate => ATP + Pyruvate  (cytosol)
   Genes: CLOINNGCF_020709465_00195 or CLOINNGCF_020709465_07585

18. L-lactate dehydrogenase, EC 1.1.1.27
   L-Lactate + NAD+ <=> H+ + NADH + Pyruvate  (cytosol)
   Genes: CLOINNGCF_020709465_09515

19. Pyruvate-ferredoxin oxidoreductase, EC 1.2.7.1, 1.2.7.11
   CoA + 2 Oxidized ferredoxin + Pyruvate => Acetyl-CoA + CO2 + 2 Reduced ferredoxin + H+  (cytosol)
   Genes: CLOINNGCF_020709465_03700

20. Glucose-1-phosphatase, EC 3.1.3.10
   D-Glucose 1-phosphate + H2O => D-Glucose + Phosphate  (cytosol)
   Genes: CLOINNGCF_020709465_03595 or CLOINNGCF_020709465_10110 or CLOINNGCF_020709465_15775

21. Glucose-1-phosphate adenylyltransferase, EC 2.7.7.27
   ATP + D-Glucose 1-phosphate + H+ => ADPglucose + Diphosphate  (cytosol)
   Genes: CLOINNGCF_020709465_02395 or CLOINNGCF_020709465_02400 or CLOINNGCF_020709465_19980 or (CLOINNGCF_020709465_02395 and CLOINNGCF_020709465_02400)

22. Glucokinase/hexokinase (glc-A)
   ATP + Alpha D-glucose => ADP + Alpha-D-glucose 6 phosphate + H+  (cytosol)
   Genes: CLOINNGCF_020709465_05095

23. Phosphoglycerate mutase, EC 5.4.2.1, 5.4.2.11, 5.4.2.12
   D-Glycerate 2-phosphate <=> 3-Phospho-D-glycerate  (cytosol)
   Genes: CLOINNGCF_020709465_15475 or CLOINNGCF_020709465_15545 or CLOINNGCF_020709465_16005 or CLOINNGCF_020709465_19180

24. 1,4-alpha-glucan branching enzyme (glycogen -> bglycogen), EC 2.4.1.18
   Glycogen C6H10O5 => Branching glycogen  (cytosol)
   Genes: CLOINNGCF_020709465_22695

25. Glycogen debranching enzyme (bglycogen -> glycogen), EC 2.4.1.18
   Branching glycogen => Glycogen C6H10O5  (cytosol)